One subsystem of Gut microbiome atlas model msp_1276, a genome-scale metabolic model of Succinatimonas hippei (metagenomic species pangenome msp_1276): 17 reactions.
The model file names no subsystems; reactions are grouped by the subsystem or pathway that their identifiers have in BiGG, VMH, KEGG or MetaCyc, so a group may be only a fragment of its pathway.

1. 2-Dehydro-3-deoxy-D-octonate-8-phosphate, EC 2.5.1.55, 4.1.2.16
   H2O + Phosphoenolpyruvate + D-Arabinose5-phosphate → Phosphate + H+ + 3-Deoxy-D-manno-octulosonate8-phosphate  (cytosol)

2. 3-Deoxy-D-manno-octulosonate-8-phosphate 8-phosphohydrolase, EC 3.1.3.45
   H2O + 3-Deoxy-D-manno-octulosonate8-phosphate → Phosphate + H+ + KDO  (cytosol)

3. CTP:3-deoxy-D-manno-octulosonate cytidylyltransferase, EC 2.7.7.38
   CTP + KDO → PPi + CMP-KDO  (cytosol)

4. 3-deoxy-D-manno-octulosonic acid transferase, EC 2.-.-.-
   CMP-KDO + Lipid IV(A) ⇌ CMP + KDO-lipid IV(A)  (cytosol)

5. 3-deoxy-D-manno-octulosonic acid transferase, EC 2.-.-.-
   CMP-KDO + KDO-lipid IV(A) ⇌ CMP + kdo2-lipid iva  (cytosol)

6. Endotoxin Synthesis (lauroyl transferase), EC 2.3.1.-
   kdo2-lipid iva + Dodecanoyl-ACP → Lauroyl-KDO2-lipid IV(A) + ACP  (cytosol)

7. Endotoxin Synthesis (myristoyl transferase), EC 2.3.1.-
   Lauroyl-KDO2-lipid IV(A) + Myristoyl-ACP → kdo2-lipid a + ACP  (cytosol)

8. sedoheptulose 7-phosphate isomerase, EC 5.-.-.-
   Sedoheptulose7-phosphate ⇌ D-Glycero-D-manno-heptose7-phosphate  (cytosol)

9. D-glycero-D-manno-heptose 7-phosphate kinase, EC 2.7.-.-, 2.7.1.-
   ATP + D-Glycero-D-manno-heptose7-phosphate → ADP + D-Glycero-D-manno-heptose1-7-bisphosphate  (cytosol)

10. D-glycero-D-manno-heptose 1,7-bisphosphate phosphatase, EC 3.1.-.-
   H2O + D-Glycero-D-manno-heptose1-7-bisphosphate → Phosphate + H+ + D-Glycero-D-manno-heptose1-phosphate  (cytosol)

11. D-glycero-D-manno-hepose 1-phosphate adenyltransferase, EC 2.7.-.-, 2.7.7.-
   ATP + D-Glycero-D-manno-heptose1-phosphate ⇌ PPi + ADP-D-glycero-D-manno-heptose  (cytosol)

12. ADP-D-glycero-D-manno-heptose 6-epimerase, EC 5.1.3.20
   ADP-D-glycero-D-manno-heptose ⇌ ADP-L-glycero-D-manno-heptose  (cytosol)

13. UDP-3-O-(3-hydroxymyristoyl)glucosamine acyltransferase, EC 2.3.1.-
   UDP-3-O-(beta-hydroxymyristoyl)-D-glucosamine + HMA → H+ + UDP-2,3-bis(3-hydroxytetradecanoyl)glucosamine + ACP  (cytosol)

14. UDP-2,3-bis(3-hydroxytetradecanoyl)glucosamine diphosphatase, EC 3.6.1.-
   H2O + UDP-2,3-bis(3-hydroxytetradecanoyl)glucosamine → UMP + Lipid X  (cytosol)

15. UDP-2,3-bis(3-hydroxytetradecanoyl)-beta-D-glucosamine:2,3-bis-(3-, EC 2.4.1.182
   UDP-2,3-bis(3-hydroxytetradecanoyl)glucosamine + Lipid X ⇌ UDP + Lipid A disaccharide  (cytosol)

16. ATP:2,3,2',3'-tetrakis(3-hydroxytetradecanoyl)-D-glucosaminyl-beta-, EC 2.7.1.130
   ATP + Lipid A disaccharide → ADP + Lipid IV(A)  (cytosol)

17. (R)-3-Hydroxytetradecanoly-[acyl-carrier-protein]:UDP-N-acetyl-, EC 2.3.1.129
   UDP-N-acetylglucosamine + HMA → UDP-3-O-(beta-hydroxymyristoyl)-N-acetylglucosamine + ACP  (cytosol)

Subsystem: Lipopolysaccharide biosynthesis